Lactobacillus_SEED_model (BioSystemsUM/merlinv4_paper): Phenylalanine, tyrosine and tryptophan biosynthesis
Organism: Lactiplantibacillus plantarum WCFS1
16 reactions and 17 genes.
The model file names no subsystems; reactions are grouped by the subsystem or pathway that their identifiers have in BiGG, VMH, KEGG or MetaCyc, so a group may be only a fragment of its pathway.

- ATP + Shikimate ⇌ ADP + H+ + 3-phosphoshikimate in the cytosol_0. ATP:shikimate 3-phosphotransferase (EC 2.7.1.71), encoded by lp_2033.
- Phosphoenolpyruvate + 3-phosphoshikimate → 5-O--1-Carboxyvinyl-3-phosphoshikimate + Phosphate in the cytosol_0. Phosphoenolpyruvate 3 phosphoshikimate 5 O 1 carboxyvinyl transferase (EC 2.5.1.19), encoded by unknown gene.
- 5-O--1-Carboxyvinyl-3-phosphoshikimate → Phosphate + Chorismate in the cytosol_0. 5 O 1 Carboxyvinyl 3 phosphoshikimate phosphate lyase chorismate forming (EC 4.2.3.5), encoded by lp_2037.
- L-Glutamine + Chorismate → Pyruvate + L-Glutamate + H+ + Anthranilate in the cytosol_0. Chorismate pyruvate-lyase (amino-accepting) (EC 4.1.3.27), encoded by unknown gene and lp_1652.
- Anthranilate + PRPP → PPi + H+ + N-5-phosphoribosyl-anthranilate in the cytosol_0. N 5 Phospho D ribosylanthranilate pyrophosphate phosphoribosyl transferase (EC 2.4.2.18), encoded by lp_1654.
- N-5-phosphoribosyl-anthranilate ⇌ 1-(2-carboxyphenylamino)-1-deoxyribulose 5-phosphate in the cytosol_0. N-(5-Phospho-beta-D-ribosyl)anthranilate ketol-isomerase (EC 5.3.1.24), encoded by lp_1656.
- H+ + 1-(2-carboxyphenylamino)-1-deoxyribulose 5-phosphate → H2O + CO2 + Indoleglycerol phosphate in the cytosol_0. 1 2 Carboxyphenylamino 1 deoxy D ribulose 5 phosphate carboxy lyasecyclizing (EC 4.1.1.48), encoded by lp_1655.
- Indoleglycerol phosphate ⇌ Glyceraldehyde3-phosphate + indol in the cytosol_0. 1S 2R 1 C indol 3 ylglycerol 3 phosphate D glyceraldehyde 3 phosphate lyase (EC 4.1.2.8, 4.2.1.20), encoded by lp_1658 and lp_1657.
- L-Serine + indol → H2O + L-Tryptophan in the cytosol_0. L serine hydro lyase adding indole L tryptophan forming (EC 4.2.1.122, 4.2.1.20), encoded by lp_1657 and lp_1658.
- NH3 + Chorismate → H2O + Pyruvate + H+ + Anthranilate in the cytosol_0. chorismate pyruvate lyase amino accepting anthranilate forming (EC 4.1.3.27), encoded by lp_1652 and unknown gene.
- NAD + Prephenate → NADH + CO2 + p-hydroxyphenylpyruvate in the cytosol_0. Prephenate:NAD+ oxidoreductase(decarboxylating) (EC 1.3.1.12), encoded by lp_2034.
- NADP + Prephenate → NADPH + CO2 + p-hydroxyphenylpyruvate in the cytosol_0. Prephenate:NADP+ oxidoreductase(decarboxylating) (EC 1.3.1.13), encoded by lp_2034.
- NADP + Shikimate ⇌ NADPH + H+ + 3-Dehydroshikimate in the cytosol_0. Shikimate NADP plus 3 oxidoreductase (EC 1.1.1.25, 1.1.1.282), encoded by lp_3499 or lp_3498 or lp_1084 or lp_3494.
- H2O + Phosphoenolpyruvate + D-Erythrose4-phosphate → Phosphate + DAHP in the cytosol_0. Phosphoenolpyruvate D erythrose 4 phosphate C 1 carboxyvinyltransferase phosphate hydrolysing 2 carboxy 2 oxoethyl forming (EC 2.5.1.54, 4.1.2.15), encoded by lp_1085 and unknown genes.
- DAHP → Phosphate + 5-Dehydroquinate in the cytosol_0. 2 Dehydro 3 deoxy D arabino heptonate 7 phosphate phosphate lyase cyclyzing (EC 4.2.3.4), encoded by lp_1086.
- 5-Dehydroquinate → H2O + 3-Dehydroshikimate in the cytosol_0. 3-Dehydroquinate hydro-lyase (EC 4.2.1.10), encoded by lp_2798 or lp_3493.